SRR9220647.asm1 (Gibbons-Lab/2021_microbiome_course_data): Aromatic Compound degradation
Organism: an organism or community that the file does not name
6 reactions and 2 genes.
The model file names no subsystems; reactions are grouped by the subsystem or pathway that their identifiers have in BiGG, VMH, KEGG or MetaCyc, so a group may be only a fragment of its pathway.

1. Benzoate CoA ligase, EC 6.2.1.25
   ATP + Benzoate + Coenzyme A + 4 H+ => AMP + Benzoyl-CoA + Diphosphate  (cytosol)

2. Benzoylsuccinyl-CoA thiolase
   Coenzyme A + 4 H+ + O-Succinylbenzoyl-CoA <=> Benzoyl-CoA + Succinyl-CoA  (cytosol)

3. Succinyl:4-hydroxybenzoate CoA transferase
   4-Hydroxybenzoate + Succinyl-CoA <=> 4 hydroxybenoyl CoA + Succinate  (cytosol)

4. 4-hydroxybenzoate--coenzyme A ligase, EC 6.2.1.27
   4-Hydroxybenzoate + ATP + Coenzyme A => 4 hydroxybenoyl CoA + AMP + Diphosphate  (cytosol)

5. Benzylsuccinate synthase, EC 4.1.99.11
   Fumarate + Toluene <=> Benzylsuccinate  (cytosol)
   Genes: k141_166_36

6. 2-[hydroxy(phenyl)methyl]-succinyl-CoA dehydrogenase
   (Hydroxymethylphenyl)succinyl-CoA + Nicotinamide adenine dinucleotide <=> H+ + Nicotinamide adenine dinucleotide - reduced + O-Succinylbenzoyl-CoA  (cytosol)
   Genes: k141_57_7